Xenobiotic tolerance in an organism or community that the file does not name
Subsystem of SRR9275002.asm1 (Gibbons-Lab/2021_microbiome_course_data), a genome-scale metabolic model of an organism or community that the file does not name. It holds 10 reactions and 1 gene.
The model file names no subsystems; reactions are grouped by the subsystem or pathway that their identifiers have in BiGG, VMH, KEGG or MetaCyc, so a group may be only a fragment of its pathway.

1. TNT nitroreductase 4 Hydroxylamino 2 6 dinitrotoluene (TNTR1)
   H+ + 2 Nicotinamide adenine dinucleotide phosphate - reduced + 2 4 6 Trinitrotoluene → 4 Hydroxylamino 2 6 dinitrotoluene + H2O + 2 Nicotinamide adenine dinucleotide phosphate  (cytosol)
   Genes: k141_80_10

2. 2 4 6 dinitrotoluene meisenheimer dihydrideTNT derived hydroxylamines condensation (TNTHAC1)
   4 Hydroxylamino 2 6 dinitrotoluene + 2 4 6 trinitrotoluene Meisenheimer dihydride complex → N N bis 3 5 dinitrotolyl amine + H2O + Nitrite  (cytosol)
   Genes: none (spontaneous)

3. N N bis 3 5 dinitrotolyl  amine extrusion pump (DNTAep)
   N N bis 3 5 dinitrotolyl amine [cytosol] + H+ [periplasm] → N N bis 3 5 dinitrotolyl amine [extracellular space] + H+ [cytosol]

4. TNT nitroreductase 4 Hydroxylamino 2 6 dinitrotoluene (TNTR1x)
   H+ + 2 Nicotinamide adenine dinucleotide - reduced + 2 4 6 Trinitrotoluene → 4 Hydroxylamino 2 6 dinitrotoluene + H2O + 2 Nicotinamide adenine dinucleotide  (cytosol)
   Genes: k141_80_10

5. TNT nitroreductase 2 Hydroxylamino 4 6 dinitrotoluene (TNTR2)
   H+ + 2 Nicotinamide adenine dinucleotide phosphate - reduced + 2 4 6 Trinitrotoluene → 2 Hydroxylamino 4 6 dinitrotoluene + H2O + 2 Nicotinamide adenine dinucleotide phosphate  (cytosol)
   Genes: k141_80_10

6. 2 4 6 dinitrotoluene meisenheimer dihydrideTNT derived hydroxylamines condensation (TNTHAC2)
   2 Hydroxylamino 4 6 dinitrotoluene + 2 4 6 trinitrotoluene Meisenheimer dihydride complex → N 2 methyl 3 5 dinitrophenyl 4 methyl 3 5 dinitroaniline + H2O + Nitrite  (cytosol)
   Genes: none (spontaneous)

7. N  2 methyl 3 5 dinitrophenyl  4 methyl 3 5 dinitroaniline extrusion pump (MDNTHAep)
   N 2 methyl 3 5 dinitrophenyl 4 methyl 3 5 dinitroaniline [cytosol] + H+ [periplasm] → N 2 methyl 3 5 dinitrophenyl 4 methyl 3 5 dinitroaniline [extracellular space] + H+ [cytosol]

8. TNT nitroreductase 2 Hydroxylamino 4 6 dinitrotoluene (TNTR2x)
   H+ + 2 Nicotinamide adenine dinucleotide - reduced + 2 4 6 Trinitrotoluene → 2 Hydroxylamino 4 6 dinitrotoluene + H2O + 2 Nicotinamide adenine dinucleotide  (cytosol)
   Genes: k141_80_10

9. TNT nitroreductase Meisenheimer monohydride complex forming (TNTR3)
   H+ + Nicotinamide adenine dinucleotide phosphate - reduced + 2 2 4 6 Trinitrotoluene → Nicotinamide adenine dinucleotide phosphate + 2 2 4 6 Trinitrotoluene Meisenheimer monohydride complex  (cytosol)

10. TNT nitroreductase Meisenheimer dihydride complex forming (TNTR4)
   H+ + Nicotinamide adenine dinucleotide phosphate - reduced + 2 2 4 6 Trinitrotoluene Meisenheimer monohydride complex → Nicotinamide adenine dinucleotide phosphate + 2 2 4 6 trinitrotoluene Meisenheimer dihydride complex  (cytosol)